Peptidoglycan biosynthesis - Brachyspira hyodysenteriae JR80
KEGG pathway bhyj00550
Organism: Brachyspira hyodysenteriae JR80 (Prokaryotes > Bacteria > Spirochaetota > Brachyspira)
Projected from a reference pathway through KEGG orthologs, so not all of it need apply to this organism.
Only part of this genome's gene assignments is listed here.
Class: Metabolism > Glycan biosynthesis and metabolism

## Reactions
* UDP-N-acetyl-alpha-D-glucosamine => UDP-N-acetyl-3-(1-carboxyvinyl)-D-glucosamine. Phosphoenolpyruvate + UDP-N-acetyl-alpha-D-glucosamine <=> UDP-N-acetyl-3-(1-carboxyvinyl)-D-glucosamine + Orthophosphate (R00660, EC 2.5.1.7). Catalysed by UDP-N-acetylglucosamine 1-carboxyvinyltransferase: murA (JR80WH_001498).
* UDP-N-acetylmuramoyl-L-alanine => UDP-N-acetylmuramoyl-L-alanyl-D-glutamate. ATP + UDP-N-acetylmuramoyl-L-alanine + D-Glutamate <=> ADP + Orthophosphate + UDP-N-acetylmuramoyl-L-alanyl-D-glutamate (R02783, EC 6.3.2.9). Catalysed by UDP-N-acetylmuramoylalanine--D-glutamate ligase: murD (JR80WH_002655).
* UDP-N-acetylmuramoyl-L-alanyl-gamma-D-glutamyl-L-lysine + D-Alanyl-D-alanine => UDPMurNAc(oyl-L-Ala-D-gamma-Glu-L-Lys-D-Ala-D-Ala). ATP + UDP-N-acetylmuramoyl-L-alanyl-gamma-D-glutamyl-L-lysine + D-Alanyl-D-alanine <=> ADP + Orthophosphate + UDPMurNAc(oyl-L-Ala-D-gamma-Glu-L-Lys-D-Ala-D-Ala) (R04573, EC 6.3.2.10). Catalysed by UDP-N-acetylmuramoyl-tripeptide--D-alanyl-D-alanine ligase: murF (JR80WH_000507).
* UDPMurNAc(oyl-L-Ala-D-gamma-Glu-L-Lys-D-Ala-D-Ala) + di-trans,poly-cis-Undecaprenyl phosphate => MurAc(oyl-L-Ala-D-gamma-Glu-L-Lys-D-Ala-D-Ala)-diphospho-undecaprenol. UDPMurNAc(oyl-L-Ala-D-gamma-Glu-L-Lys-D-Ala-D-Ala) + di-trans,poly-cis-Undecaprenyl phosphate <=> UMP + MurAc(oyl-L-Ala-D-gamma-Glu-L-Lys-D-Ala-D-Ala)-diphospho-undecaprenol (R05629, EC 2.7.8.13). Catalysed by phospho-N-acetylmuramoyl-pentapeptide-transferase: mraY (JR80WH_001399).
* MurAc(oyl-L-Ala-D-gamma-Glu-L-Lys-D-Ala-D-Ala)-diphospho-undecaprenol => Undecaprenyl-diphospho-N-acetylmuramoyl-(N-acetylglucosamine)-L-alanyl-gamma-D-glutamyl-L-lysyl-D-alanyl-D-alanine. MurAc(oyl-L-Ala-D-gamma-Glu-L-Lys-D-Ala-D-Ala)-diphospho-undecaprenol + UDP-N-acetyl-alpha-D-glucosamine <=> Undecaprenyl-diphospho-N-acetylmuramoyl-(N-acetylglucosamine)-L-alanyl-gamma-D-glutamyl-L-lysyl-D-alanyl-D-alanine + UDP (R05662, EC 2.4.1.227). Catalysed by UDP-N-acetylglucosamine--N-acetylmuramyl-(pentapeptide) pyrophosphoryl-undecaprenol N-acetylglucosamine transferase: JR80WH_000093.
* UDP-N-acetylmuramoyl-L-alanyl-gamma-D-glutamyl-meso-2,6-diaminopimelate + D-Alanyl-D-alanine => UDP-N-acetylmuramoyl-L-alanyl-D-glutamyl-6-carboxy-L-lysyl-D-alanyl-D-alanine. ATP + UDP-N-acetylmuramoyl-L-alanyl-gamma-D-glutamyl-meso-2,6-diaminopimelate + D-Alanyl-D-alanine <=> ADP + Orthophosphate + UDP-N-acetylmuramoyl-L-alanyl-D-glutamyl-6-carboxy-L-lysyl-D-alanyl-D-alanine (R04617, EC 6.3.2.10). Catalysed by UDP-N-acetylmuramoyl-tripeptide--D-alanyl-D-alanine ligase: murF.
* UDP-N-acetylmuramoyl-L-alanyl-D-glutamyl-6-carboxy-L-lysyl-D-alanyl-D-alanine + di-trans,poly-cis-Undecaprenyl phosphate => Undecaprenyl-diphospho-N-acetylmuramoyl-L-alanyl-D-glutamyl-meso-2,6-diaminopimeloyl-D-alanyl-D-alanine. UDP-N-acetylmuramoyl-L-alanyl-D-glutamyl-6-carboxy-L-lysyl-D-alanyl-D-alanine + di-trans,poly-cis-Undecaprenyl phosphate <=> UMP + Undecaprenyl-diphospho-N-acetylmuramoyl-L-alanyl-D-glutamyl-meso-2,6-diaminopimeloyl-D-alanyl-D-alanine (R05630, EC 2.7.8.13). Catalysed by phospho-N-acetylmuramoyl-pentapeptide-transferase: mraY.
* Undecaprenyl-diphospho-N-acetylmuramoyl-L-alanyl-D-glutamyl-meso-2,6-diaminopimeloyl-D-alanyl-D-alanine => Undecaprenyl-diphospho-N-acetylmuramoyl-(N-acetylglucosamine)-L-alanyl-D-glutamyl-meso-2,6-diaminopimeloyl-D-alanyl-D-alanine. Undecaprenyl-diphospho-N-acetylmuramoyl-L-alanyl-D-glutamyl-meso-2,6-diaminopimeloyl-D-alanyl-D-alanine + UDP-N-acetyl-alpha-D-glucosamine <=> Undecaprenyl-diphospho-N-acetylmuramoyl-(N-acetylglucosamine)-L-alanyl-D-glutamyl-meso-2,6-diaminopimeloyl-D-alanyl-D-alanine + UDP (R05032, EC 2.4.1.227). Catalysed by UDP-N-acetylglucosamine--N-acetylmuramyl-(pentapeptide) pyrophosphoryl-undecaprenol N-acetylglucosamine transferase: JR80WH_000093.
* trans,trans-Farnesyl diphosphate => di-trans,poly-cis-Undecaprenyl diphosphate. trans,trans-Farnesyl diphosphate + 8 Isopentenyl diphosphate <=> di-trans,poly-cis-Undecaprenyl diphosphate + 8 Diphosphate (R06447, EC 2.5.1.31). Catalysed by undecaprenyl diphosphate synthase: JR80WH_002659.
* di-trans,poly-cis-Undecaprenyl diphosphate => di-trans,poly-cis-Undecaprenyl phosphate. di-trans,poly-cis-Undecaprenyl diphosphate + H2O <=> di-trans,poly-cis-Undecaprenyl phosphate + Orthophosphate (R05627, EC 3.6.1.27). Catalysed by undecaprenyl-diphosphatase: uppP (JR80WH_000388); undecaprenyl-diphosphatase: JR80WH_002119.

## Other genes on the map
* JR80WH_000124: penicillin-binding protein 1A [K05366; EC 2.4.99.28, 3.4.16.4]
* mrdA (JR80WH_000546): penicillin-binding protein 2 [K05515; EC 3.4.16.4]
